Glyoxylate and dicarboxylate metabolism in Anaplasma phagocytophilum str. HZ
Subsystem of 212042.8 (emmamglass/PATHGENN), a genome-scale metabolic model of Anaplasma phagocytophilum str. HZ. It holds 3 reactions and 6 genes.
The model file names no subsystems; reactions are grouped by the subsystem or pathway that their identifiers have in BiGG, VMH, KEGG or MetaCyc, so a group may be only a fragment of its pathway.
Gene identifiers with a prefix, such as aph:APH_0065, appear to be sequence matches in KEGG and can belong to other species.

reaction | equation | compartment | EC | gene rule | PMID
rxn19763_c: Aminomethyltransferase | NAD + Glycine + Tetrahydrofolate <=> 5-10-Methylenetetrahydrofolate + NADH + CO2 + NH3 | cytosol | 1.4.4.2, 1.8.1.4, 2.1.2.10 | aph:APH_0065 or aph:APH_0393 or mym:A176_000558 | -
rxn35247_c: Phosphoglycolate Phosphatase, Glyoxysomal | 2-Phosphoglycolate + H2O => Glycolate + Phosphate | cytosol | 3.1.3.18 | aph:APH_0187 | -
rxn33328_c: Nad+ Oxidoreductase | NAD + Formate => NADH + CO2 | cytosol | 1.17.1.9, 1.2.1.2 | colw:A3Q33_18170 or mff:MFFC18_30690 | -

Genes: aph:APH_0065, aph:APH_0393, mym:A176_000558, aph:APH_0187, colw:A3Q33_18170, mff:MFFC18_30690